1310.8 (emmamglass/Bacterial_Pathogens_GENRE_Database): Phenylalanine, tyrosine and tryptophan biosynthesis
Organism: Streptococcus sobrinus
19 reactions and 31 genes.
The model file names no subsystems; reactions are grouped by the subsystem or pathway that their identifiers have in BiGG, VMH, KEGG or MetaCyc, so a group may be only a fragment of its pathway.
Gene identifiers with a prefix, such as ssob:DK181_06745, appear to be sequence matches in KEGG and can belong to other species.

1. ATP:shikimate 3-phosphotransferase (rxn38710_c), EC 2.7.1.71
   Shikimate + ATP <-> 3-phosphoshikimate + ADP + H+  (cytosol)
   Genes: ssob:DK181_06745

2. 3-Phosphoshikimate 1-Carboxyvinyltransferase (rxn33166_c), EC 2.5.1.19
   Phosphoenolpyruvate + 3-phosphoshikimate -> 5-O--1-Carboxyvinyl-3-phosphoshikimate + Phosphate  (cytosol)
   Genes: ssob:DK181_06750

3. Chorismate Synthase (rxn32460_c), EC 4.2.3.5
   5-O--1-Carboxyvinyl-3-phosphoshikimate -> Phosphate + Chorismate  (cytosol)
   Genes: ssob:DK181_04515

4. Chorismate Mutase (rxn33299_c), EC 5.4.99.5
   Chorismate -> Prephenate  (cytosol)
   Genes: ssob:DK181_03690

5. Prephenate Dehydratase (rxn33346_c), EC 4.2.1.51, 4.2.1.91
   Prephenate + H+ -> Phenylpyruvate + H2O + CO2  (cytosol)
   Genes: mpri:MP3633_1170 or frx:F7310_00985 or pla:Plav_0286 or vpd:VAPA_1c49230 or ssob:DK181_06740 or fva:FV113G1_16900 or lri:NCTC12151_00836 or msa:Mycsm_04763 or sri:SELR_07540

6. Prephenate Dehydrogenase (rxn33078_c), EC 1.3.1.12
   NAD + Prephenate -> p-hydroxyphenylpyruvate + NADH + CO2  (cytosol)
   Genes: ssob:DK181_04520

7. L-arogenate:2-oxoglutarate aminotransferase (rxn37694_c), EC 2.6.1.57, 2.6.1.78
   Oxaloacetate + Pretyrosine <-> L-Aspartate + Prephenate  (cytosol)
   Genes: mdv:C5Q96_00430

8. ANS (rxn38043_c), EC 4.1.3.27
   L-Glutamine + Chorismate -> Pyruvate + L-Glutamate + H+ + Anthranilate  (cytosol)
   Genes: sen:SACE_5354 or bba:Bd0234 or ssob:DK181_03090 or ssob:DK181_03085

9. ANPRT (rxn38274_c), EC 2.4.2.18
   Anthranilate + PRPP -> N-5-phosphoribosyl-anthranilate + PPi + H+  (cytosol)
   Genes: ssob:DK181_03095 or daa:AKL17_1428

10. Pra Isomerase (rxn28082_c), EC 5.3.1.24
   N-5-phosphoribosyl-anthranilate <-> 1-(2-carboxyphenylamino)-1-deoxyribulose 5-phosphate  (cytosol)
   Genes: ssob:DK181_03105

11. 1-(2-Carboxyphenylamino)-1-deoxy-D-ribulose-5-phosphate (rxn33706_c), EC 4.1.1.48
   H+ + 1-(2-carboxyphenylamino)-1-deoxyribulose 5-phosphate -> H2O + CO2 + Indoleglycerol phosphate  (cytosol)
   Genes: ssob:DK181_03100

12. (1S,2R)-1-C-(Indol-3-Yl)Glycerol 3-Phosphate D-Glyceraldehyde-3-Phosphate-Lyase (rxn33281_c), EC 4.1.2.8, 4.2.1.20
   Indoleglycerol phosphate <-> Glyceraldehyde3-phosphate + indol  (cytosol)
   Genes: ssob:DK181_03110 or ssob:DK181_03115

13. L-Serine hydro-lyase (adding indoleglycerol-phosphate) (rxn30979_c), EC 4.2.1.122, 4.2.1.20
   L-Serine + indol -> L-Tryptophan + H2O  (cytosol)
   Genes: ssob:DK181_03110 or ssob:DK181_03115

14. Chorismate Pyruvate-Lyase (Amino-Accepting; Anthranilate-Forming) (rxn32242_c), EC 4.1.3.27
   NH3 + Chorismate -> H2O + Pyruvate + H+ + Anthranilate  (cytosol)
   Genes: sen:SACE_5354 or bba:Bd0234 or ssob:DK181_03090 or ssob:DK181_03085

15. L-Arogenate hydro-lyase (decarboxylating) (rxn19253_c), EC 4.2.1.51, 4.2.1.91
   Pretyrosine + H+ -> CO2 + L-Phenylalanine + H2O  (cytosol)
   Genes: mpri:MP3633_1170 or frx:F7310_00985 or pla:Plav_0286 or vpd:VAPA_1c49230 or ssob:DK181_06740 or fva:FV113G1_16900 or lri:NCTC12151_00836 or msa:Mycsm_04763 or sri:SELR_07540

16. Dahpsyn-Rxn.N (rxn38069_c), EC 2.5.1.54, 4.1.2.15
   D-Erythrose4-phosphate + H2O + Phosphoenolpyruvate -> DAHP + Phosphate  (cytosol)
   Genes: ssob:DK181_02165 or ssob:DK181_02160

17. 3-Dehydroquinate-Synthase-Rxn.D (rxn32559_c), EC 4.2.3.4
   DAHP -> Phosphate + 5-Dehydroquinate  (cytosol)
   Genes: ssob:DK181_04510

18. 3-DEHYDROQUINATE-DEHYDRATASE-RXN (rxn30580_c), EC 4.2.1.10
   5-Dehydroquinate <-> H2O + 3-Dehydroshikimate  (cytosol)
   Genes: ssob:DK181_04500 or puv:PUV_21100

19. Shikimate 5-Dehydrogenase (rxn27110_c), EC 1.1.1.25, 1.1.1.282
   NADP + Shikimate <-> 3-Dehydroshikimate + NADPH + H+  (cytosol)
   Genes: ssob:DK181_04505 or puv:PUV_21100

Genes: ssob:DK181_06745, mpri:MP3633_1170, frx:F7310_00985, pla:Plav_0286, vpd:VAPA_1c49230, ssob:DK181_06740, fva:FV113G1_16900, lri:NCTC12151_00836, msa:Mycsm_04763, sri:SELR_07540, ssob:DK181_04520, ssob:DK181_03110, ssob:DK181_03115, ssob:DK181_02165, ssob:DK181_02160, ssob:DK181_03690, ssob:DK181_03095, daa:AKL17_1428, ssob:DK181_06750, mdv:C5Q96_00430, sen:SACE_5354, bba:Bd0234, ssob:DK181_03090, ssob:DK181_03085, ssob:DK181_04505, puv:PUV_21100, ssob:DK181_03105, ssob:DK181_04500, ssob:DK181_04510, ssob:DK181_03100, ssob:DK181_04515